Cell wall biosynthesis in Staphylococcus epidermidis NIHLM008
Subsystem of AGORA2 Staphylococcus epidermidis NIHLM008, a genome-scale metabolic model of Staphylococcus epidermidis NIHLM008, version 2.01. It holds 83 reactions and 49 genes.

- dTDP-4-amino-4,6-dideoxy-D-galactose <=> dTDP-3-oxo-4,6-dideoxy-D-glucose + Ammonium in the cytosol. dTDP-4-amino-4,6-dideoxy-D-glucose ammonia-lyase(dTDP-3-oxo-4,6-dideoxy-D-glucose-forming), encoded by HMPREF9977_RS05515 or WP_002502534.1.
- CMP + 2 H+ + Plasmenylethanolamine <=> 1-Alkenyl-2-acylglycerol + CDP-ethanolamine(1-) in the cytosol. R07384, encoded by mraY [WP_001830122.1] or HMPREF9977_RS08060.
- N-Acetyl-beta-D-mannosaminyl-1,4-N-acetyl-D- glucosaminyldiphosphoundecaprenol + 45 CDPglycerol <=> 45 CMP + 45 H+ + Prenol-45n teichoic acid in the cytosol. CDP-glycerol polyglycerophosphate glycerophosphotransferase, encoded by HMPREF9977_RS03265 and HMPREF9977_RS05970.
- 45 D-alanine + 45 ATP + Prenol-45n teichoic acid => 45 AMP + 45 H2O + 45 Diphosphate + Prenol-45n teichoic acid-alanine substituted in the cytosol. D-alanine-polyphosphoribitol ligase, encoded by HMPREF9977_RS06955 and HMPREF9977_RS06950 and HMPREF9977_RS06965 and (HMPREF9977_RS06960 or dltC [WP_001831996.1]).
- Peptidoglycan polymer (n-1 subunits) + Prenol-45n teichoic acid-alanine substituted <=> glycerol teichoic acid (n=45), linked, D-ala substituted + Undecaprenyl phosphate in the cytosol. Teichoic acid D-alanine substituted export, encoded by (HMPREF9977_RS00530 or HMPREF9977_RS05960) and (HMPREF9977_RS05965 or HMPREF9977_RS00535).
- UDP-N-acetyl-alpha-D-glucosamine(2-) + Undecaprenyl phosphate => UMP + Undecaprenyl diphospho N-acetyl-glucosamine in the cytosol. UDP-N-acetylglucosamine:undecaprenylphosphate N-acetylglucosamine -1-phosphate transferase (EC 2.7.8.33), encoded by HMPREF9977_RS06500 or (WP_002469217.1 or WP_002485425.1).
- H2O + 30 UDP-N-acetyl-D-galactosamine(2-) + 30 UDPglucose <=> minor teichoic acid (acetylgalactosamine glucose phosphate, n=30) + 30 UDP + 30 UMP in the cytosol. Minor teichoic acid synthesis (n=30), encoded by HMPREF9977_RS02495 or HMPREF9977_RS02490.
- UDP-N-acetylmuramoyl-L-alanyl-gamma-D-glutamyl-L-lysyl-D-alanyl-D-alanine + Undecaprenyl phosphate => Undecaprenyl-diphospho-N-acetylmuramoyl-L-alanyl-gamma-D-glutamyl-L-lysyl-D-alanyl-D-alanine + UMP in the cytosol. phospho-N-acetylmuramoyl-pentapeptide-transferase (gamma-glutamate) (EC 2.7.8.13), encoded by HMPREF9977_RS08060 or mraY [WP_001830122.1].
- Undecaprenyl-diphospho-N-acetylmuramoyl-L-alanyl-gamma-D-glutamyl-L-lysyl-D-alanyl-D-alanine + UDP-N-acetyl-alpha-D-glucosamine(2-) => H+ + Undecaprenyl-diphospho-N-acetylmuramoyl-(N-acetylglucosamine)-L-alanyl-gamma-D-glutamyl-L-lysyl-D-alanyl-D-alanine + UDP in the cytosol. UDP-N-acetylglucosamine-N-acetylmuramyl-(pentapeptide)pyrophosphoryl-undecaprenol N-acetylglucosamine transferase (EC 2.4.1.227), encoded by WP_002502397.1 or HMPREF9977_RS09270.
- ATP + Ammonium + Undecaprenyl-diphospho-N-acetylmuramoyl-(N-acetylglucosamine)-L-alanyl-gamma-D-glutamyl-L-lysyl-D-alanyl-D-alanine => ADP + H+ + phosphate + Undecaprenyl-diphospho-N-acetylmuramoyl-(N-acetylglucosamine)-L-alanyl-D-isoglutaminyl-L-lysyl-D-alanyl-D-alanine in the cytosol. glutamine synthetase (uaaGgla) (EC 6.3.1.2), encoded by HMPREF9977_RS08685.
- Undecaprenyl phosphate + UDP-N-acetylmuramoyl-L-alanyl-D-glutamyl-meso-2,6-diaminopimeloyl-D-alanyl-D-alanine => Undecaprenyl-diphospho-N-acetylmuramoyl-L-alanyl-D-glutamyl-meso-2,6-diaminopimeloyl-D-alanyl-D-alanine + UMP in the cytosol. phospho-N-acetylmuramoyl-pentapeptide-transferase (meso-2,6-diaminopimelate) (EC 2.7.8.13), encoded by HMPREF9977_RS08060 or mraY [WP_001830122.1].
- UDP-N-acetyl-alpha-D-glucosamine(2-) + Undecaprenyl-diphospho-N-acetylmuramoyl-L-alanyl-D-glutamyl-meso-2,6-diaminopimeloyl-D-alanyl-D-alanine => H+ + Undecaprenyl-diphospho-N-acetylmuramoyl-(N-acetylglucosamine)-L-ala-D-glu-meso-2,6-diaminopimeloyl-D-ala-D-ala + UDP in the cytosol. UDP-N-acetylglucosamine-N-acetylmuramyl-(pentapeptide)pyrophosphoryl-undecaprenol N-acetylglucosamine transferase (EC 2.4.1.227), encoded by WP_002502397.1 or HMPREF9977_RS09270.
- ATP + Ammonium + Undecaprenyl-diphospho-N-acetylmuramoyl-(N-acetylglucosamine)-L-ala-D-glu-meso-2,6-diaminopimeloyl-D-ala-D-ala => ADP + H+ + phosphate + Undecaprenyl-diphospho-N-acetylmuramoyl-(N-acetylglucosamine)-L-alanyl-D-glutaminyl-meso-2,6-diaminopimeloyl-D-alanyl-D-alanine in the cytosol. glutamine synthetase (uaagmda) (EC 6.3.1.2), encoded by HMPREF9977_RS08685.
- Peptidoglycan polymer (n-1 subunits) + H+ + Undecaprenyl-diphospho-N-acetylmuramoyl-(N-acetylglucosamine)-L-ala-D-glu-meso-2,6-diaminopimeloyl-D-ala-D-ala => Peptidoglycan polymer (n subunits) + CO2 + Undecaprenyl diphosphate in the cytosol. Peptidoglycan subunit synthesis, encoded by HMPREF9977_RS09400.
- H2O + Undecaprenyl diphosphate => H+ + phosphate + Undecaprenyl phosphate in the cytosol. undecaprenyl-diphosphatase (EC 3.6.1.27), encoded by HMPREF9977_RS06165 or EQW00_RS10365 [WP_001832082.1].
- Peptidoglycan polymer (n-1 subunits) + Prenol-45n teichoic acid-glucose substituted <=> glycerol teichoic acid (n=45), linked, glucose substituted + Undecaprenyl phosphate in the cytosol. Teichoic acid glucose substituted export, encoded by (HMPREF9977_RS00535 or HMPREF9977_RS05965) and (HMPREF9977_RS00530 or HMPREF9977_RS05960).
- Peptidoglycan polymer (n-1 subunits) + Prenol-45n teichoic acid <=> glycerol teichoic acid (n=45), linked, unsubstituted + Undecaprenyl phosphate in the cytosol. Teichoic acid unsubstituted export, encoded by (HMPREF9977_RS00535 or HMPREF9977_RS05965) and (HMPREF9977_RS00530 or HMPREF9977_RS05960).
- Prenol-45n teichoic acid + 45 UDPglucose <=> 45 H+ + Prenol-45n teichoic acid-glucose substituted + 45 UDP in the cytosol. Polyglycerol-phosphate alpha-glucosyltransferase, encoded by HMPREF9977_RS03980 or HMPREF9977_RS01565 or HMPREF9977_RS05600.
- Ethanolamine => Acetaldehyde + Ammonium in the cytosol. Ethanolamine ammonia-lyase (EC 4.3.1.7), encoded by HMPREF9977_RS00345 or WP_002440416.1.
- Acetyl-CoA + D-Glucosamine 1-phosphate => N-Acetyl-D-glucosamine 1-phosphate + CoA + H+ in the cytosol. glucosamine-1-phosphate N-acetyltransferase (EC 2.3.1.157), encoded by 979217.3.2175_5_4.peg.
- ATP + Ammonium + Undecaprenyl-diphospho-N-acetylmuramoyl-(N-acetylglucosamine)-L-alanyl-D-glutamyl-L-lysyl-D-alanyl-D-alanine => ADP + H+ + phosphate + Undecaprenyl-diphospho-N-acetylmuramoyl-(N-acetylglucosamine)-L-alanyl-D-glutaminyl-L-lysyl-D-alanyl-D-alanine in the cytosol. glutamine synthetase (uaaAgld) (EC 6.3.1.2), encoded by HMPREF9977_RS08685.
- Glycerol 3-phosphate + fa6coa,Iso-C16:0 CoA Isohexadecanoyl-CoA <=> 1-hexadecanoyl-sn-glycerol 3-phosphate + CoA in the cytosol. Hexadecanoyl(palmitoyl)-glycerol-3-phosphate O-acyltransferase, encoded by plsY [WP_002439653.1] or (HMPREF9977_RS08910 and HMPREF9977_RS08290).
- 1,2-Diisoheptadecanoyl-sn-glycerol + UDPglucose <=> H+ + Monoglucosyl-1,2 diisoheptadecanoylglycerol + UDP in the cytosol. isoheptadecanoyl-UDP-glucosyltransferase (monoglucosyl), encoded by HMPREF9977_RS07365.
- Monoglucosyl-1,2 diisoheptadecanoylglycerol + UDPglucose <=> Diglucosyl-1,2 diisoheptadecanoylglycerol + H+ + UDP in the cytosol. isoheptadecanoyl-UDP-glucosyltransferase (diglucosyl), encoded by HMPREF9977_RS07365.
- 24 CDPglycerol + Diglucosyl-1,2 diisoheptadecanoylglycerol <=> 24 CMP + 24 H+ + Isoheptadecanoyllipoteichoic acid (n=24), linked, unsubstituted in the cytosol. isoheptadecanoyl-lipoteichoic acid synthesis (n=24), linked, unsubstituted (EC 2.7.8.12), encoded by HMPREF9977_RS03265.
- Isoheptadecanoyllipoteichoic acid (n=24), linked, unsubstituted + 24 UDPglucose <=> 24 H+ + Isoheptadecanoyllipoteichoic acid (n=24), linked, glucose substituted + 24 UDP in the cytosol. Isoheptadecanoyl-lipoteichoic acid synthesis n=24 linked glucose substituted, encoded by HMPREF9977_RS01565 or HMPREF9977_RS05600 or HMPREF9977_RS03980.
- 24 D-alanine + 24 ATP + Isoheptadecanoyllipoteichoic acid (n=24), linked, unsubstituted => 24 AMP + 24 H2O + Isoheptadecanoyllipoteichoic acid (n=24), linked, D-alanine substituted + 24 Diphosphate in the cytosol. Isoheptadecanoyl-lipoteichoic acid synthesis n=24 unlinked D-alanine substituted, encoded by HMPREF9977_RS06965.
- Isoheptadecanoyllipoteichoic acid (n=24), linked, unsubstituted + 24 UDP-N-acetyl-alpha-D-glucosamine(2-) <=> 24 H+ + Isoheptadecanoyllipoteichoic acid (n=24), linked, N-acetyl-D-glucosamine + 24 UDP in the cytosol. isoheptadecanoyl-lipoteichoic acid synthesis (n=24), linked, N-acetylglucosamine substituted (EC 2.7.8.-), encoded by HMPREF9977_RS06500.
- 1,2-Diisopentadecanoyl-sn-glycerol + UDPglucose <=> H+ + Monoglucosyl-1,2 diisopentadecanoylglycerol + UDP in the cytosol. isopentadecanoyl-UDP-glucosyltransferase (monoglucosyl), encoded by HMPREF9977_RS07365.
- Monoglucosyl-1,2 diisopentadecanoylglycerol + UDPglucose <=> Diglucosyl-1,2 diisopentadecanoylglycerol + H+ + UDP in the cytosol. isopentadecanoyl-UDP-glucosyltransferase (diglucosyl), encoded by HMPREF9977_RS07365.
- 24 CDPglycerol + Diglucosyl-1,2 diisopentadecanoylglycerol <=> 24 CMP + 24 H+ + Isopentadecanoyllipoteichoic acid (n=24), linked, unsubstituted in the cytosol. isopentadecanoyl-lipoteichoic acid synthesis (n=24), linked, unsubstituted (EC 2.7.8.12), encoded by HMPREF9977_RS03265.
- Isopentadecanoyllipoteichoic acid (n=24), linked, unsubstituted + 24 UDPglucose <=> 24 H+ + Isopentadecanoyllipoteichoic acid (n=24), linked, glucose substituted + 24 UDP in the cytosol. Isopentadecanoyl-lipoteichoic acid synthesis n=24 linked glucose substituted, encoded by HMPREF9977_RS01565 or HMPREF9977_RS05600 or HMPREF9977_RS03980.
- 24 D-alanine + 24 ATP + Isopentadecanoyllipoteichoic acid (n=24), linked, unsubstituted => 24 AMP + 24 H2O + Isopentadecanoyllipoteichoic acid (n=24), linked, D-alanine substituted + 24 Diphosphate in the cytosol. Isopentadecanoyl-lipoteichoic acid synthesis n=24 unlinked D-alanine substituted, encoded by HMPREF9977_RS06965.
- Isopentadecanoyllipoteichoic acid (n=24), linked, unsubstituted + 24 UDP-N-acetyl-alpha-D-glucosamine(2-) <=> 24 H+ + Isopentadecanoyllipoteichoic acid (n=24), linked, N-acetyl-D-glucosamine + 24 UDP in the cytosol. isopentadecanoyl-lipoteichoic acid synthesis (n=24), linked, N-acetylglucosamine substituted (EC 2.7.8.-), encoded by HMPREF9977_RS06500.
- 1,2-Diisotetradecanoyl-sn-glycerol + UDPglucose <=> H+ + Monoglucosyl-1,2 diisotetradecanoylglycerol + UDP in the cytosol. isotetradecanoyl-UDP-glucosyltransferase (monoglucosyl), encoded by HMPREF9977_RS07365.
- Monoglucosyl-1,2 diisotetradecanoylglycerol + UDPglucose <=> Diglucosyl-1,2 diisotetradecanoylglycerol + H+ + UDP in the cytosol. isotetradecanoyl-UDP-glucosyltransferase (diglucosyl), encoded by HMPREF9977_RS07365.
- 24 CDPglycerol + Diglucosyl-1,2 diisotetradecanoylglycerol <=> 24 CMP + 24 H+ + Isotetradecanoyllipoteichoic acid (n=24), linked, unsubstituted in the cytosol. isotetradecanoyl-lipoteichoic acid synthesis (n=24), linked, unsubstituted (EC 2.7.8.12), encoded by HMPREF9977_RS03265.
- Isotetradecanoyllipoteichoic acid (n=24), linked, unsubstituted + 24 UDPglucose <=> 24 H+ + Isotetradecanoyllipoteichoic acid (n=24), linked, glucose substituted + 24 UDP in the cytosol. Isotetradecanoyl-lipoteichoic acid synthesis n=24 linked glucose substituted, encoded by HMPREF9977_RS01565 or HMPREF9977_RS05600 or HMPREF9977_RS03980.
- 24 D-alanine + 24 ATP + Isotetradecanoyllipoteichoic acid (n=24), linked, unsubstituted => 24 AMP + 24 H2O + Isotetradecanoyllipoteichoic acid (n=24), linked, D-alanine substituted + 24 Diphosphate in the cytosol. Isotetradecanoyl-lipoteichoic acid synthesis n=24 unlinked D-alanine substituted, encoded by HMPREF9977_RS06965.
- Isotetradecanoyllipoteichoic acid (n=24), linked, unsubstituted + 24 UDP-N-acetyl-alpha-D-glucosamine(2-) <=> 24 H+ + Isotetradecanoyllipoteichoic acid (n=24), linked, N-acetyl-D-glucosamine + 24 UDP in the cytosol. isotetradecanoyl-lipoteichoic acid synthesis (n=24), linked, N-acetylglucosamine substituted (EC 2.7.8.-), encoded by HMPREF9977_RS06500.
- 1,2-Diisohexadecanoyl-sn-glycerol + UDPglucose <=> H+ + Monoglucosyl-1,2 diisohexadecanoylglycerol + UDP in the cytosol. isohexadecanoyl-UDP-glucosyltransferase (monoglucosyl), encoded by HMPREF9977_RS07365.
- Monoglucosyl-1,2 diisohexadecanoylglycerol + UDPglucose <=> Diglucosyl-1,2 diisohexadecanoylglycerol + H+ + UDP in the cytosol. isohexadecanoyl-UDP-glucosyltransferase (diglucosyl), encoded by HMPREF9977_RS07365.
- 24 CDPglycerol + Diglucosyl-1,2 diisohexadecanoylglycerol <=> 24 CMP + 24 H+ + Isohexadecanoyllipoteichoic acid (n=24), linked, unsubstituted in the cytosol. isohexadecanoyl-lipoteichoic acid synthesis (n=24), linked, unsubstituted (EC 2.7.8.12), encoded by HMPREF9977_RS03265.
- Isohexadecanoyllipoteichoic acid (n=24), linked, unsubstituted + 24 UDPglucose <=> 24 H+ + Isohexadecanoyllipoteichoic acid (n=24), linked, glucose substituted + 24 UDP in the cytosol. Isohexadecanoyl-lipoteichoic acid synthesis n=24 linked glucose substituted, encoded by HMPREF9977_RS01565 or HMPREF9977_RS05600 or HMPREF9977_RS03980.
- 24 D-alanine + 24 ATP + Isohexadecanoyllipoteichoic acid (n=24), linked, unsubstituted => 24 AMP + 24 H2O + Isohexadecanoyllipoteichoic acid (n=24), linked, D-alanine substituted + 24 Diphosphate in the cytosol. Isohexadecanoyl-lipoteichoic acid synthesis n=24 unlinked D-alanine substituted, encoded by HMPREF9977_RS06965.
- Isohexadecanoyllipoteichoic acid (n=24), linked, unsubstituted + 24 UDP-N-acetyl-alpha-D-glucosamine(2-) <=> 24 H+ + Isohexadecanoyllipoteichoic acid (n=24), linked, N-acetyl-D-glucosamine + 24 UDP in the cytosol. isohexadecanoyl-lipoteichoic acid synthesis (n=24), linked, N-acetylglucosamine substituted (EC 2.7.8.-), encoded by HMPREF9977_RS06500.
- 1,2-Diacyl-sn-glycerol (ditetradecanoyl, n-C14:0) + UDPglucose <=> H+ + Monoglucosyl-1,2 dimyristoylglycerol + UDP in the cytosol. Myristoyl-UDP-glucosyltransferase monoglucosyl, encoded by HMPREF9977_RS07365.
- Monoglucosyl-1,2 dimyristoylglycerol + UDPglucose <=> Diglucosyl-1,2 dimyristoylglycerol + H+ + UDP in the cytosol. Myristoyl-UDP-glucosyltransferase diglucosyl, encoded by HMPREF9977_RS07365.
- 24 CDPglycerol + Diglucosyl-1,2 dimyristoylglycerol <=> 24 CMP + 24 H+ + Myristoyllipoteichoic acid (n=24), linked, unsubstituted in the cytosol. myristoyl-lipoteichoic acid synthesis (n=24), linked, unsubstituted (EC 2.7.8.12), encoded by HMPREF9977_RS03265.
- Myristoyllipoteichoic acid (n=24), linked, unsubstituted + 24 UDPglucose <=> 24 H+ + Myristoyllipoteichoic acid (n=24), linked, glucose substituted + 24 UDP in the cytosol. Myristoyl-lipoteichoic acid synthesis n=24 linked glucose substituted, encoded by HMPREF9977_RS01565 or HMPREF9977_RS05600 or HMPREF9977_RS03980.
- 24 D-alanine + 24 ATP + Myristoyllipoteichoic acid (n=24), linked, unsubstituted => 24 AMP + 24 H2O + Myristoyllipoteichoic acid (n=24), linked, D-alanine substituted + 24 Diphosphate in the cytosol. Myristoyl-lipoteichoic acid synthesis n=24 unlinked D-alanine substituted, encoded by HMPREF9977_RS06965.
- Myristoyllipoteichoic acid (n=24), linked, unsubstituted + 24 UDP-N-acetyl-alpha-D-glucosamine(2-) <=> 24 H+ + Myristoyllipoteichoic acid (n=24), linked, N-acetyl-D-glucosamine + 24 UDP in the cytosol. myristoyl-lipoteichoic acid synthesis (n=24), linked, N-acetylglucosamine substituted (EC 2.7.8.-), encoded by HMPREF9977_RS06500.
- D-Glucosamine 1-phosphate <=> D-Glucosamine 6-phosphate in the cytosol. phosphoglucosamine mutase (EC 5.4.2.10), encoded by 979217.3.1475_3.peg or 979217.3.2112_3.peg.
- 1,2-Diacyl-sn-glycerol (dihexadecanoyl, n-C16:0) + UDPglucose <=> H+ + Monoglucosyl-1,2 dipalmitoylglycerol + UDP in the cytosol. Palmitoyl-UDP-glucosyltransferase monoglucosyl, encoded by HMPREF9977_RS07365.
- Monoglucosyl-1,2 dipalmitoylglycerol + UDPglucose <=> Diglucosyl-1,2 dipalmitoylglycerol + H+ + UDP in the cytosol. Palmitoyl-UDP-glucosyltransferase diglucosyl, encoded by HMPREF9977_RS07365.
- 24 CDPglycerol + Diglucosyl-1,2 dipalmitoylglycerol <=> 24 CMP + 24 H+ + Palmitoyllipoteichoic acid (n=24), linked, unsubstituted in the cytosol. palmitoyl-lipoteichoic acid synthesis (n=24), linked, unsubstituted (EC 2.7.8.12), encoded by HMPREF9977_RS03265.
- Palmitoyllipoteichoic acid (n=24), linked, unsubstituted + 24 UDPglucose <=> 24 H+ + Palmitoyllipoteichoic acid (n=24), linked, glucose substituted + 24 UDP in the cytosol. Palmitoyl-lipoteichoic acid synthesis n=24 linked glucose substituted, encoded by HMPREF9977_RS01565 or HMPREF9977_RS05600 or HMPREF9977_RS03980.
- 24 D-alanine + 24 ATP + Palmitoyllipoteichoic acid (n=24), linked, unsubstituted => 24 AMP + 24 H2O + Palmitoyllipoteichoic acid (n=24), linked, D-alanine substituted + 24 Diphosphate in the cytosol. Palmitoyl-lipoteichoic acid synthesis n=24 unlinked D-alanine substituted, encoded by HMPREF9977_RS06965.
- Palmitoyllipoteichoic acid (n=24), linked, unsubstituted + 24 UDP-N-acetyl-alpha-D-glucosamine(2-) <=> 24 H+ + Palmitoyllipoteichoic acid (n=24), linked, N-acetyl-D-glucosamine + 24 UDP in the cytosol. palmitoyl-lipoteichoic acid synthesis (n=24), linked, N-acetylglucosamine substituted (EC 2.7.8.-), encoded by HMPREF9977_RS06500.
- Glycerol 3-phosphate + Stearoyl-CoA (n-C18:0CoA) => 1-octadecanoyl-sn-glycerol 3-phosphate + CoA in the cytosol. Stearoyl-glycerol-3-phosphate O-acyltransferase, encoded by plsY [WP_002439653.1] or (HMPREF9977_RS08910 and HMPREF9977_RS08290).
- 1,2-Diacyl-sn-glycerol (dioctadecanoyl, n-C18:0) + UDPglucose => H+ + Monoglucosyl-1,2 distearoylglycerol + UDP in the cytosol. Stearoyl-UDP-glucosyltransferase monoglucosyl, encoded by HMPREF9977_RS07365.
- Monoglucosyl-1,2 distearoylglycerol + UDPglucose => Diglucosyl-1,2 distearoylglycerol + H+ + UDP in the cytosol. Stearoyl-UDP-glucosyltransferase diglucosyl, encoded by HMPREF9977_RS07365.
- 24 CDPglycerol + Diglucosyl-1,2 distearoylglycerol <=> 24 CMP + 24 H+ + Stearoyllipoteichoic acid (n=24), linked, unsubstituted in the cytosol. stearoyl-lipoteichoic acid synthesis (n=24), linked, unsubstituted (EC 2.7.8.12), encoded by HMPREF9977_RS03265.
- Stearoyllipoteichoic acid (n=24), linked, unsubstituted + 24 UDPglucose <=> 24 H+ + Stearoyllipoteichoic acid (n=24), linked, glucose substituted + 24 UDP in the cytosol. Stearoyl-lipoteichoic acsd synthesis n=24 linked glucose substituted, encoded by HMPREF9977_RS01565 or HMPREF9977_RS05600 or HMPREF9977_RS03980.
- 24 D-alanine + 24 ATP + Stearoyllipoteichoic acid (n=24), linked, unsubstituted => 24 AMP + 24 H2O + 24 Diphosphate + Stearoyllipoteichoic acid (n=24), linked, D-alanine substituted in the cytosol. Stearoyl-lipoteichoic acid synthesis n=24 unlinked D-alanine substituted, encoded by HMPREF9977_RS06965.
- Stearoyllipoteichoic acid (n=24), linked, unsubstituted + 24 UDP-N-acetyl-alpha-D-glucosamine(2-) <=> 24 H+ + Stearoyllipoteichoic acid (n=24), linked, N-acetyl-D-glucosamine + 24 UDP in the cytosol. stearoyl-lipoteichoic acid synthesis (n=24), linked, N-acetylglucosamine substituted (EC 2.7.8.-), encoded by HMPREF9977_RS06500.
- Glycerol 3-phosphate + Tetradecanoyl-CoA (n-C14:0CoA) <=> 1-tetradecanoyl-sn-glycerol 3-phosphate + CoA in the cytosol. Tetradecanoyl-CoA(myristoyl)-glycerol-3-phosphate O-acyltransferase, encoded by plsY [WP_002439653.1] or (HMPREF9977_RS08290 and HMPREF9977_RS08910).
- 24 CDPglycerol + Diglucosyl-1,2 dianteisopentadecanoylglycerol <=> Anteisopentadecanoyllipoteichoic acid (n=24), linked, unsubstituted + 24 CMP + 24 H+ in the cytosol. anteisopentadecanoyl-lipoteichoic acid synthesis (n=24), linked, unsubstituted (EC 2.7.8.12), encoded by HMPREF9977_RS03265.
- Anteisopentadecanoyllipoteichoic acid (n=24), linked, unsubstituted + 24 UDPglucose <=> Anteisopentadecanoyllipoteichoic acid (n=24), linked, glucose substituted + 24 H+ + 24 UDP in the cytosol. Anteisopentadecanoyl-lipoteichoic acid synthesis n=24 linked glucose substituted, encoded by HMPREF9977_RS01565 or HMPREF9977_RS05600 or HMPREF9977_RS03980.
- Anteisopentadecanoyllipoteichoic acid (n=24), linked, unsubstituted + 24 D-alanine + 24 ATP => Anteisopentadecanoyllipoteichoic acid (n=24), linked, D-alanine substituted + 24 AMP + 24 H2O + 24 Diphosphate in the cytosol. Anteisopentadecanoyl-lipoteichoic acid synthesis n=24 unlinked D-alanine substituted, encoded by HMPREF9977_RS06965.
- Anteisopentadecanoyllipoteichoic acid (n=24), linked, unsubstituted + 24 UDP-N-acetyl-alpha-D-glucosamine(2-) <=> Anteisopentadecanoyllipoteichoic acid (n=24), linked, N-acetyl-D-glucosamine + 24 H+ + 24 UDP in the cytosol. anteisopentadecanoyl-lipoteichoic acid synthesis (n=24), linked, N-acetylglucosamine substituted (EC 2.7.8.-), encoded by HMPREF9977_RS06500.
- 24 CDPglycerol + Diglucosyl-1,2 dianteisoheptadecanoylglycerol <=> Anteisoheptadecanoyllipoteichoic acid (n=24), linked, unsubstituted + 24 CMP + 24 H+ in the cytosol. anteisoheptadecanoyl-lipoteichoic acid synthesis (n=24), linked, unsubstituted (EC 2.7.8.12), encoded by HMPREF9977_RS03265.
- Anteisoheptadecanoyllipoteichoic acid (n=24), linked, unsubstituted + 24 UDPglucose <=> Anteisoheptadecanoyllipoteichoic acid (n=24), linked, glucose substituted + 24 H+ + 24 UDP in the cytosol. Anteisoheptadecanoyl-lipoteichoic acid synthesis n=24 linked glucose substituted, encoded by HMPREF9977_RS05600 or HMPREF9977_RS01565 or HMPREF9977_RS03980.
- Anteisoheptadecanoyllipoteichoic acid (n=24), linked, unsubstituted + 24 D-alanine + 24 ATP => Anteisoheptadecanoyllipoteichoic acid (n=24), linked, D-alanine substituted + 24 AMP + 24 H2O + 24 Diphosphate in the cytosol. Anteisoheptadecanoyl-lipoteichoic acid synthesis n=24 unlinked D-alanine substituted, encoded by HMPREF9977_RS06965.
- Anteisoheptadecanoyllipoteichoic acid (n=24), linked, unsubstituted + 24 UDP-N-acetyl-alpha-D-glucosamine(2-) <=> Anteisoheptadecanoyllipoteichoic acid (n=24), linked, N-acetyl-D-glucosamine + 24 H+ + 24 UDP in the cytosol. anteisoheptadecanoyl-lipoteichoic acid synthesis (n=24), linked, N-acetylglucosamine substituted (EC 2.7.8.-), encoded by HMPREF9977_RS06500.
- H+ + NADPH + UDP-N-acetyl-3-O-(1-carboxyvinyl)-D-glucosamine => NADP+ + UDP-N-acetylmuramate in the cytosol. UDP-N-acetylenolpyruvoylglucosamine reductase (EC 1.1.1.158), encoded by HMPREF9977_RS06455 or murB [WP_001829600.1].
- L-alanine + ATP + UDP-N-acetylmuramate => ADP + H+ + phosphate + UDP-N-acetylmuramoyl-L-alanine in the cytosol. UDP-N-acetylmuramoyl-L-alanine synthetase (EC 6.3.2.8), encoded by HMPREF9977_RS10705 or murT [WP_001830445.1].
- ATP + D-Glutamate + UDP-N-acetylmuramoyl-L-alanine => ADP + H+ + phosphate + UDP-N-acetylmuramoyl-L-alanyl-D-glutamate in the cytosol. UDP-N-acetylmuramoyl-L-alanyl-D-glutamate synthetase (EC 6.3.2.9), encoded by murD [WP_001830127.1] or HMPREF9977_RS08065.
- ATP + L-lysine + UDP-N-acetylmuramoyl-L-alanyl-D-glutamate <=> ADP + H+ + phosphate + UDP-N-acetylmuramoyl-L-alanyl-alpha-D-glutamyl-L-lysine in the cytosol. UDP-N-acetylmuramoyl-L-alanyl-D-glutamate:L-lysine ligase, encoded by EQW00_RS06500 [WP_001831001.1] or HMPREF9977_RS09855.
- meso-2,6-Diaminoheptanedioate + ATP + UDP-N-acetylmuramoyl-L-alanyl-D-glutamate => ADP + H+ + phosphate + UDP-N-acetylmuramoyl-L-alanyl-D-gamma-glutamyl-meso-2,6-diaminopimelate in the cytosol. UDP-N-acetylmuramoyl-L-alanyl-D-glutamyl-meso-2,6-diaminopimelate synthetase (EC 6.3.2.13), no gene assigned.
- D-Alanyl-D-alanine + ATP + UDP-N-acetylmuramoyl-L-alanyl-D-gamma-glutamyl-meso-2,6-diaminopimelate => ADP + H+ + phosphate + UDP-N-acetylmuramoyl-L-alanyl-D-glutamyl-meso-2,6-diaminopimeloyl-D-alanyl-D-alanine in the cytosol. UDP-N-acetylmuramoyl-L-alanyl-D-glutamyl-meso-2,6-diaminopimeloyl-D-alanyl-D-alanine synthetase (EC 6.3.2.15), encoded by EQW00_RS04300 [WP_002457113.1].
- Farnesyl diphosphate + 8 Isopentenyl diphosphate => 8 Diphosphate + Undecaprenyl diphosphate in the cytosol. Undecaprenyl diphosphate synthase (EC 2.5.1.31), encoded by HMPREF9977_RS08440.
- 2-Octaprenyl-6-methoxy-1,4-benzoquinone + S-Adenosyl-L-methionine => 2-Octaprenyl-3-methyl-6-methoxy-1,4-benzoquinone + S-Adenosyl-L-homocysteine + H+ in the cytosol. URFGTT (EC 2.1.1.-), encoded by 979217.3.347_13.peg.